One subsystem of AGORA2 Streptococcus pneumoniae MNZ41, a genome-scale metabolic model of Streptococcus pneumoniae MNZ41, version 2.01: 4 reactions and 5 genes.

1. acetolactate decarboxylase, EC 4.1.1.5
   (S)-2-Acetolactate + H+ → (R)-Acetoin + CO2  (cytosol)
   Genes: SP6UMMC_RS0101360

2. acetoin dehydrogenase complex, EC 2.3.1.190
   (R)-Acetoin + CoA + NAD+ ⇌ Acetaldehyde + Acetyl-CoA + H+ + NADH  (cytosol)
   Genes: SP6UMMC_RS0102295 and SP6UMMC_RS0102285 and SP6UMMC_RS0102300 and unknown gene

3. R R butanediol dehydrogenase, EC 1.1.1.4
   R R 2 3 Butanediol + NAD+ ⇌ (R)-Acetoin + H+ + NADH  (cytosol)
   Genes: SP6UMMC_RS0109055

4. (S,S)-Butane-2,3-diol:NAD+ oxidoreductase, EC 1.1.1.76
   (S,S)-2,3-Butanediol + NAD+ ⇌ (S)-Acetoin + H+ + NADH  (cytosol)
   Genes: SP6UMMC_RS0109055

Subsystem: Butanoate metabolism